Propanoate metabolism in Bifidobacterium vansinderenii
Subsystem of 1984871.0 (lanl/friendlyNets), a genome-scale metabolic model of Bifidobacterium vansinderenii. It holds 4 reactions and 7 genes.
The model file names no subsystems; reactions are grouped by the subsystem or pathway that their identifiers have in BiGG, VMH, KEGG or MetaCyc, so a group may be only a fragment of its pathway.

- CoA + 2-Oxobutyrate ⇌ Formate + Propionyl-CoA in the cytosol. propanoyl-CoA:formate C-propanoyltransferase (EC 2.3.1.-, 2.3.1.54), encoded by WP_093959825.1 or WP_093961418.1.
- Phosphate + Propionyl-CoA ⇌ Propionyl phosphate + CoA in the cytosol. propanoyl-CoA:phosphate propanoyltransferase (EC 2.3.1.-, 2.3.1.222, 2.3.1.8), encoded by WP_198947487.1.
- 1,2-Propanediol + NAD ⇌ L-Lactaldehyde + NADH + H+ in the cytosol. Propane-1,2-diol:NAD+ oxidoreductase (EC 1.1.1.77), encoded by WP_093960182.1.
- Propanal + NADH + H+ ⇌ Optal + NAD in the cytosol. Propane-1,3-diol:NAD+ 1-oxidoreductase (EC 1.1.1.1, 1.1.1.202), encoded by WP_093959581.1 or WP_233133547.1 or WP_198947572.1.